Cardiolipin Biosynthesis CL(18:2(9Z,12Z)/18:2(9Z,12Z)/22:5(4Z,7Z,10Z,13Z,16Z)/22:5(7Z,10Z,13Z,16Z,19Z)) (SMP0071843, PW072859)

Organism: Mus musculus
Category: Metabolic

Description:
Cardiolipin (CL) is an important component of the inner mitochondrial membrane where it constitutes about 20% of the total lipid composition. It is essential for the optimal function of numerous enzymes that are involved in mitochondrial energy metabolism (Wikipedia). Cardiolipin biosynthesis occurs mainly in the mitochondria, but there also exists an alternative synthesis route for CDP-diacylglycerol that takes place in the endoplasmic reticulum. This second route may supplement this pathway. All membrane-localized enzymes are coloured dark green in the image. First, dihydroxyacetone phosphate (or glycerone phosphate) from glycolysis is used by the cytosolic enzyme glycerol-3-phosphate dehydrogenase [NAD(+)] to synthesize sn-glycerol 3-phosphate. Second, the mitochondrial outer membrane enzyme glycerol-3-phosphate acyltransferase esterifies an acyl-group to the sn-1 position of sn-glycerol 3-phosphate to form 1-acyl-sn-glycerol 3-phosphate (lysophosphatidic acid or LPA). Third, the enzyme 1-acyl-sn-glycerol-3-phosphate acyltransferase converts LPA into phosphatidic acid (PA or 1,2-diacyl-sn-glycerol 3-phosphate) by esterifying an acyl-group to the sn-2 position of the glycerol backbone. PA is then transferred to the inner mitochondrial membrane to continue cardiolipin synthesis. Fourth, magnesium-dependent phosphatidate cytidylyltransferase catalyzes the conversion of PA into CDP-diacylglycerol. Fifth, CDP-diacylglycerol--glycerol-3-phosphate 3-phosphatidyltransferase synthesizes phosphatidylglycerophosphate (PGP). Sixth, phosphatidylglycerophosphatase and protein-tyrosine phosphatase dephosphorylates PGP to form phosphatidylglycerol (PG). Last, cardiolipin synthase catalyzes the synthesis of cardiolipin by transferring a phosphatidyl group from a second CDP-diacylglycerol to PG. It requires a divalent metal cation cofactor.

Proteins:
Glycerol-3-phosphate acyltransferase 1, mitochondrial (Gpam, Q61586); Phosphatidylglycerophosphatase and protein-tyrosine phosphatase 1 (Ptpmt1, Q66GT5); CDP-diacylglycerol--glycerol-3-phosphate 3-phosphatidyltransferase, mitochondrial (Pgs1, Q8BHF7); Phosphatidate cytidylyltransferase 2 (Cds2, Q99L43); 1-acyl-sn-glycerol-3-phosphate acyltransferase epsilon (Agpat5, Q9D1E8); Cardiolipin synthase (CMP-forming) (Crls1, Q80ZM8); Glycerol-3-phosphate dehydrogenase [NAD(+)], cytoplasmic (Gpd1, P13707)

Metabolites:
CDP-DG(18:2(9Z,12Z)/18:2(9Z,12Z)); CDP-DG(22:5(4Z,7Z,10Z,13Z,16Z)/22:5(7Z,10Z,13Z,16Z,19Z)); CL(18:2(9Z,12Z)/18:2(9Z,12Z)/22:5(4Z,7Z,10Z,13Z,16Z)/22:5(7Z,10Z,13Z,16Z,19Z)); Coenzyme A; Cytidine monophosphate; Cytidine triphosphate; Dihydroxyacetone phosphate; Glycerol 3-phosphate; Hydrogen Ion; LPA(18:2(9Z,12Z)/0:0); Linoleoyl-CoA; NAD; NADH; PA(18:2(9Z,12Z)/18:2(9Z,12Z)); PG(18:2(9Z,12Z)/18:2(9Z,12Z)); PGP(18:2(9Z,12Z)/18:2(9Z,12Z)); Phosphate; Pyrophosphate; Water

Steps:
1. NADH + Dihydroxyacetone phosphate + Hydrogen Ion => NAD + Glycerol 3-phosphate; enzyme: Glycerol-3-phosphate dehydrogenase [NAD(+)], cytoplasmic (Gpd1)
2. Linoleoyl-CoA + Glycerol 3-phosphate => Coenzyme A + LPA(18:2(9Z,12Z)/0:0); enzyme: Glycerol-3-phosphate acyltransferase 1, mitochondrial (Gpam)
3. Linoleoyl-CoA + LPA(18:2(9Z,12Z)/0:0) => Coenzyme A + PA(18:2(9Z,12Z)/18:2(9Z,12Z)); enzyme: 1-acyl-sn-glycerol-3-phosphate acyltransferase epsilon (Agpat5)
4. Transport: PA(18:2(9Z,12Z)/18:2(9Z,12Z)) [Mitochondrial Outer Membrane] => PA(18:2(9Z,12Z)/18:2(9Z,12Z)) [Mitochondrial Inner Membrane]
5. Cytidine triphosphate + PA(18:2(9Z,12Z)/18:2(9Z,12Z)) => CDP-DG(18:2(9Z,12Z)/18:2(9Z,12Z)) + Pyrophosphate; enzyme: Phosphatidate cytidylyltransferase 2 (Cds2); EC 2.7.7.41
6. CDP-DG(18:2(9Z,12Z)/18:2(9Z,12Z)) + Glycerol 3-phosphate => Cytidine monophosphate + PGP(18:2(9Z,12Z)/18:2(9Z,12Z)); enzyme: CDP-diacylglycerol--glycerol-3-phosphate 3-phosphatidyltransferase, mitochondrial (Pgs1); EC 2.7.8.5
7. Water + PGP(18:2(9Z,12Z)/18:2(9Z,12Z)) => Phosphate + PG(18:2(9Z,12Z)/18:2(9Z,12Z)); enzyme: Phosphatidylglycerophosphatase and protein-tyrosine phosphatase 1 (Ptpmt1)
8. CDP-DG(22:5(4Z,7Z,10Z,13Z,16Z)/22:5(7Z,10Z,13Z,16Z,19Z)) + PG(18:2(9Z,12Z)/18:2(9Z,12Z)) => Cytidine monophosphate + CL(18:2(9Z,12Z)/18:2(9Z,12Z)/22:5(4Z,7Z,10Z,13Z,16Z)/22:5(7Z,10Z,13Z,16Z,19Z)); enzyme: Cardiolipin synthase (CMP-forming) (Crls1)

Linked pathways:
Glycolysis via Dihydroxyacetone phosphate